# RNA polymerase - Brucella abortus BDW
KEGG pathway babb03020
Organism: Brucella abortus BDW (Prokaryotes > Bacteria > Alphaproteobacteria > Brucella)
Projected from a reference pathway through KEGG orthologs, so not all of it need apply to this organism.
Class: Genetic Information Processing > Transcription

Genes:
rpoB (DK48_880): DNA-directed RNA polymerase, beta subunit [K03043; EC 2.7.7.6]
DK48_881: DNA-directed RNA polymerase, beta'' subunit [K03046; EC 2.7.7.6]
rpoA (DK48_912): DNA-directed RNA polymerase, alpha subunit [K03040; EC 2.7.7.6]
rpoZ (DK48_1445): DNA-directed RNA polymerase, omega subunit [K03060; EC 2.7.7.6]
